Organism: Rattus norvegicus
Category: Metabolic

Summary:
A triglyceride (TG, triacylglycerol, TAG, or triacylglyceride) is an ester derived from glycerol and three fatty acids. Triglycerides are the main constituents of body fat in humans and other animals, as well as vegetable fat. They are also present in the blood to enable the bidirectional transference of adipose fat and blood glucose from the liver, and are a major component of human skin oils (Wikipedia). De novo biosynthesis of triglycerides is also known as the phosphatidic acid pathway, and it is mainly associated with the liver and adipose tissue. All membrane-localized enzymes are coloured dark green in the image. First, dihydroxyacetone phosphate (or glycerone phosphate) from glycolysis is used by the cytosolic enzyme glycerol-3-phosphate dehydrogenase [NAD(+)] to synthesize sn-glycerol 3-phosphate. Second, the mitochondrial outer membrane enzyme glycerol-3-phosphate acyltransferase esterifies an acyl-group to the sn-1 position of sn-glycerol 3-phosphate to form 1-acyl-sn-glycerol 3-phosphate (lysophosphatidic acid or LPA). The next three steps are localized to the endoplasmic reticulum membrane. The enzyme 1-acyl-sn-glycerol-3-phosphate acyltransferase converts LPA into phosphatidic acid (1,2-diacyl-sn-glycerol 3-phosphate) by esterifying an acyl-group to the sn-2 position of the glycerol backbone. Next, magnesium-dependent phosphatidate phosphatase catalyzes the conversion of phosphatidic acid into diacylglycerol. Last, the enzyme diacylglycerol O-acyltransferase synthesizes triacylglycerol from diacylglycerol and a fatty acyl-CoA.

Reactions:
1. NADH + Dihydroxyacetone phosphate + Hydrogen Ion => NAD + Glycerol 3-phosphate; catalyst: Glycerol-3-phosphate dehydrogenase [NAD(+)], cytoplasmic (Gpd1l)
2. Isoeicosanoyl-CoA + Glycerol 3-phosphate => Coenzyme A + LPA(i-20:0/0:0); catalyst: Glycerol-3-phosphate acyltransferase 2, mitochondrial (Gpat2)
3. Transport: LPA(i-20:0/0:0) [Mitochondrial Outer Membrane] => LPA(i-20:0/0:0) [Endoplasmic Reticulum Membrane]
4. LPA(i-20:0/0:0) + Tetradecanoyl-CoA => Coenzyme A + PA(i-20:0/14:0); catalyst: 1-acylglycerol-3-phosphate O-acyltransferase 1
5. Water + PA(i-20:0/14:0) => DG(i-20:0/14:0/0:0) + Phosphate; catalyst: Lipin 2
6. DG(i-20:0/14:0/0:0) + Tetradecanoyl-CoA => Coenzyme A + TG(i-20:0/14:0/14:0); catalyst: Diacylglycerol O-acyltransferase (Dgat1)

Linked pathways:
Glycolysis via Dihydroxyacetone phosphate

Proteins:
Glycerol-3-phosphate dehydrogenase [NAD(+)] (Gpd1l, D3ZAP9); Glycerol-3-phosphate acyltransferase 2, mitochondrial (Gpat2, D3ZI76); 1-acylglycerol-3-phosphate O-acyltransferase 1; Lipin 2; Diacylglycerol O-acyltransferase 1 (Dgat1, Q9ERM3)

Metabolites:
Coenzyme A; DG(i-20:0/14:0/0:0); Dihydroxyacetone phosphate; Glycerol 3-phosphate; Hydrogen Ion; Isoeicosanoyl-CoA; LPA(i-20:0/0:0); NAD; NADH; PA(i-20:0/14:0); Phosphate; TG(i-20:0/14:0/14:0); Tetradecanoyl-CoA; Water

Pathway: De Novo Triacylglycerol Biosynthesis TG(i-20:0/14:0/14:0) (SMP0107345, PW108386)